1693.0 (lanl/friendlyNets), a genome-scale metabolic model of Bifidobacterium minimum: subsystems with one or two reactions
The model file names no subsystems; reactions are grouped by the subsystem or pathway that their identifiers have in BiGG, VMH, KEGG or MetaCyc, so a group may be only a fragment of its pathway.

S-adenosyl-L-methionine cycle I
- S-Ribosylhomocysteine -> Homocysteine + 4-5-dihydroxy-2-3-pentanedione in the cytosol. S-ribosylhomocysteine lyase (EC 4.4.1.21), encoded by KFI72408.1.

(aminomethyl)phosphonate degradation
- H2O + PPi -> 2 Phosphate + H+ in the cytosol. diphosphate phosphohydrolase (EC 3.6.1.1), encoded by KFI71790.1.

Glycerolipid metabolism
- NAD + Glycerol <-> Glycerone + NADH + H+ in the cytosol. glycerol:NAD+ 2-oxidoreductase (EC 1.1.1.6), encoded by KFI73326.1.
- NAD + Glycerol <-> NADH + H+ + D-Glyceraldehyde in the cytosol. Glycerol:NAD+ oxidoreductase (EC 1.1.1.-, 1.1.1.1, 1.1.1.21), encoded by KFI72224.1 or KFI72225.1.

Taurine and hypotaurine metabolism
- Acetate + ATP <-> ADP + Acetylphosphate in the cytosol. ATP:acetate phosphotransferase (EC 2.7.2.1, 2.7.2.15), encoded by KFI72731.1.
- Phosphate + Acetyl-CoA <-> CoA + Acetylphosphate in the cytosol. acetyl-CoA:phosphate acetyltransferase (EC 2.3.1.8), encoded by KFI72730.1.

Inositol phosphate metabolism
- Inositol 1-phosphate + H2O -> L-Inositol + Phosphate in the cytosol. 1D-myo-Inositol 1-phosphate phosphohydrolase (EC 3.1.3.25), encoded by KFI72462.1.
- Inositol 4-phosphate + H2O -> Phosphate + L-Inositol in the cytosol. 1D-myo-Inositol 4-phosphate phosphohydrolase (EC 3.1.3.25), encoded by KFI72462.1.

Fatty Acid Degradation
- (S)-3-Hydroxybutyryl-CoA + NAD <-> Acetoacetyl-CoA + NADH + H+ in the cytosol. (S)-3-Hydroxybutanoyl-CoA:NAD+ oxidoreductase (EC 1.1.1.211, 1.1.1.35), encoded by KFI73224.1.

sporopollenin precursors biosynthesis
- Lauroyl-CoA + H2O -> CoA + H+ + ddca in the cytosol. lauroyl-CoA hydrolase (EC 3.1.2.2), encoded by KFI72330.1.

L-lysine biosynthesis I
- L-Aspartate4-semialdehyde + Pyruvate -> Dihydrodipicolinate + 2 H2O + H+ in the cytosol. L-Aspartate-4-semialdehyde hydro-lyase (adding pyruvate and cyclizing) (EC 4.2.1.52), encoded by KFI71317.1.

glycerol degradation I
- Glycerol [cytosol] <-> Glycerol [extracellular space]. glycerol transport in/out via diffusion reversible, encoded by KFI73331.1.

Butirosin and neomycin biosynthesis
- FMN + NADH + 2 H+ -> FMNH2 + NAD in the cytosol. FMNH2:NAD+ oxidoreductase (EC 1.5.1.-, 1.5.1.29, 1.5.1.39), encoded by KFI72362.1.

Riboflavin metabolism
- Riboflavin + ATP -> ADP + FMN + H+ in the cytosol. ATP:riboflavin 5'-phosphotransferase (EC 2.7.1.26), encoded by KFI72262.1 or KFI72263.1.
- ATP + FMN -> FAD + PPi in the cytosol. ATP:FMN adenylyltransferase (EC 2.7.7.2), encoded by KFI72262.1 or KFI72263.1.

Lipoic acid metabolism
- Lipoate + ATP -> Lipoyl-AMP + PPi in the cytosol. ATP:lipoate adenylyltransferase (EC 2.7.7.63), encoded by KFI73904.1.
- (R)-Lipoic acid + ATP -> PPi + Lipoyl-AMP in the cytosol. ATP:lipoate adenylyltransferase (EC 2.7.7.63), encoded by KFI73904.1.

Nitrogen metabolism
- H+ + H2CO3 <-> H2O + CO2 in the cytosol. carbonate hydro-lyase (carbon-dioxide-forming) (EC 4.2.1.1), encoded by KFI73999.1.
- Carbamate + 2 H+ -> CO2 + NH3 in the cytosol. carbamate hydro-lyase (EC 3.5.1.110, 4.2.1.104), no gene assigned.

Aminoacyl-tRNA biosynthesis
- tRNA(Pro) + ATP + L-Proline -> L-Prolyl-tRNA(Pro) + PPi + AMP + 2 H+ in the cytosol. L-Proline:tRNA(Pro) ligase (AMP-forming) (EC 6.1.1.15), encoded by KFI72376.1.

glycerol degradation V
- Phosphoenolpyruvate + Glycerone <-> Pyruvate + Glycerone-phosphate in the cytosol. Phosphoenolpyruvate:glycerone phosphotransferase (EC 2.7.1.121), encoded by KFI73576.1.

Glutathione metabolism
- H2O + Cys-Gly <-> Glycine + L-Cysteine in the cytosol. L-cysteinylglycine dipeptidase (EC 3.4.11.1, 3.4.11.2, 3.4.11.23), encoded by KFI71319.1 or KFI72380.1.
- 2 GSH + H2O2 -> Oxidized glutathione + 2 H2O in the cytosol. Glutathione:hydrogen-peroxide oxidoreductase (EC 1.11.1.9), encoded by KFI72342.1.

heterolactic fermentation
- 6-Phospho-D-gluconate + NAD -> NADH + CO2 + D-Ribulose5-phosphate in the cytosol. rxn11040 (EC 1.1.1.343, 1.1.1.44), encoded by KFI74075.1 or KFI70955.1.

ATP biosynthesis
- ADP [cytosol] + Phosphate [cytosol] + 4 H+ [extracellular space] <-> H2O [cytosol] + ATP [cytosol] + 3 H+ [cytosol]. F(1)-ATPase (EC 3.6.3.14, 7.1.2.2), encoded by KFI72129.1 or KFI72127.1 or KFI72128.1 or (KFI72130.1 and KFI72133.1 and KFI72132.1 and KFI72134.1 and KFI72131.1).
- ADP [cytosol] + Phosphate [cytosol] + 4 H+ [extracellular space] -> H2O [cytosol] + ATP [cytosol] + 3 H+ [cytosol]. coupling factors (F0, F1 and CF1) (EC 3.6.3.14, 7.1.2.2), no gene assigned.

Tyrosine metabolism
- Acetoacetate + H+ + Fumarate <-> Fumarylacetoacetate + H2O in the cytosol. 4-fumarylacetoacetate fumarylhydrolase (EC 3.7.1.2), encoded by KFI71819.1.

D-Alanine metabolism
- L-Alanine <-> D-Alanine in the cytosol. alanine racemase (EC 5.1.1.1), encoded by KFI72412.1.
- ATP + 2 D-Alanine -> ADP + Phosphate + H+ + Ala-Ala in the cytosol. D-AlanineD-Alanine ligase (ADP-forming) (EC 6.3.2.4), encoded by KFI73599.1 or KFI73598.1 or KFI74215.1.

aerobic respiration I (cytochrome c)
- NADH + H+ + Ubiquinone-8 -> NAD + Ubiquinol-8 in the cytosol. dihydronicotinamide adenine dinucleotide-coenzyme Q reductase (EC 1.6.5.2, 1.6.5.3, 1.6.5.9), encoded by KFI72399.1.
- Succinate + Ubiquinone-8 <-> Fumarate + Ubiquinol-8 in the cytosol. fumarate reductase complex (i.e. FRD, involved in anaerobic respiration, repressed in aerobic respiration) (EC 1.3.5.1, 1.3.99.1), encoded by KFI73230.1 or KFI73231.1.

Biosynthesis of unsaturated fatty acids
- strcoa + H2O -> CoA + H+ + ocdca in the cytosol. Stearoyl-CoA hydrolase (EC 3.1.2.2), encoded by KFI72330.1.

Sulfur metabolism
- 3-phosphoadenylylsulfate + trdrd -> Adenosine 3-5-bisphosphate + H+ + Sulfite + trdox in the cytosol. adenosine 3',5'-bisphosphate,sulfite:oxidized-thioredoxin oxidoreductase (3'-phosphoadenosine-5'-phosphosulfate -forming) (EC 1.8.4.8), encoded by KFI73914.1.

enterobacterial common antigen biosynthesis
- UDP-N-acetylglucosamine + Undecaprenylphosphate <-> Undecaprenyl diphospho N-acetyl-glucosamine + UMP in the cytosol. UDP-N-acetyl-D-glucosamine:undecaprenyl-phosphate N-acetyl-D-glucosamine phosphotransferase (EC 2.7.8.33), encoded by KFI72371.1.

Fatty acid elongation
- (S)-Hydroxyhexanoyl-CoA + NAD <-> 3-Oxohexanoyl-CoA + NADH + H+ in the cytosol. (S)-Hydroxyhexanoyl-CoA:NAD+ oxidoreductase (EC 1.1.1.211, 1.1.1.35), encoded by KFI73224.1.
- H2O + Palmitoyl-CoA -> CoA + H+ + Palmitate in the cytosol. Palmitoyl-CoA hydrolase (EC 3.1.2.2, 3.1.2.22), encoded by KFI72330.1.

Glyoxylate and dicarboxylate metabolism
- 2-Phosphoglycolate + H2O -> Glycolate + Phosphate in the cytosol. 2-Phosphoglycolate phosphohydrolase (EC 3.1.3.18), encoded by KFI72621.1.

long-chain fatty acid activation
- ATP + CoA + ocdca -> PPi + AMP + H+ + strcoa in the cytosol. acyl-coenzyme A ligase (EC 6.2.1.3), encoded by KFI72695.1 or KFI72596.1 or KFI72591.1.
- ATP + CoA + Myristic acid -> PPi + AMP + H+ + Myristoyl-CoA in the cytosol. acyl-coenzyme A ligase (EC 6.2.1.3), encoded by KFI72695.1 or KFI72596.1 or KFI72591.1.

trehalose biosynthesis I
- UDP-glucose + D-glucose-6-phosphate <-> UDP + Trehalose 6-phosphate in the cytosol. UDPglucose:D-glucose-6-phosphate 1-alpha-D-glucosyltransferase (EC 2.4.1.15), encoded by KFI74234.1.

Aminobenzoate degradation
- 4-Nitrophenyl phosphate + H2O -> PNP + Phosphate in the cytosol. 4-Nitrophenyl phosphate phosphohydrolase (EC 3.1.3.1, 3.1.3.2, 3.1.3.41), encoded by KFI72538.1 or KFI74258.1.

superpathway of histidine, purine, and pyrimidine biosynthesis
- S-Dihydroorotate + Ubiquinone-8 -> Orotate + Ubiquinol-8 in the cytosol. (S)-dihydroorotate:quinone oxidoreductase (EC 1.3.3.1, 1.3.5.2), encoded by KFI73594.1.

superpathway of purine nucleotides de novo biosynthesis II
- ATP + Formate + GAR -> ADP + Phosphate + H+ + N-Formyl-GAR in the cytosol. glycinamide ribonucleotide transformylase (EC 2.1.2.-), encoded by KFI72436.1.

pentose phosphate pathway (oxidative branch) I
- NADP + D-glucose-6-phosphate <-> NADPH + H+ + 6-phospho-D-glucono-1-5-lactone in the cytosol. D-glucose-6-phosphate:NADP+ 1-oxidoreductase (EC 1.1.1.363, 1.1.1.49), encoded by KFI73972.1.

thiazole biosynthesis II (aerobic bacteria)
- Adenylated-ThiS-Proteins + PPi -> ATP + C-terminal Gly-Gly residue in the cytosol. ATP:[ThiS] adenylyltransferase (EC 2.7.7.73, 2.7.7.M15), encoded by KFI74053.1.
- (2R,5Z)-4-methyl-5-[2-(phosphonatooxy)ethylidene]-2,5-dihydro-1,3-thiazole-2-carboxylate + C-terminal Gly-Gly residue + 2 H2O + H+ -> Iminoglycine + C-terminal Gly-NH-CH(2)-C(O)SH residue + 1-deoxy-D-xylulose5-phosphate in the cytosol. thiazole synthase (EC 2.8.1.10), encoded by KFI74052.1.

pyruvate fermentation to acetate and lactate I
- NAD + CoA + Pyruvate -> NADH + CO2 + Acetyl-CoA in the cytosol. pyruvate:NAD+ 2-oxidoreductase (CoA-acetylating) (EC 1.2.1.-, 1.2.1.M10, 1.2.4.1), encoded by KFI72508.1.

methylerythritol phosphate pathway I
- Oxidized-flavodoxins + H2O + 1-Hydroxy-2-methyl-2-butenyl 4-diphosphate <-> Reduced-flavodoxins + 2 H+ + 2-C-methyl-D-erythritol2-4-cyclodiphosphate in the cytosol. rxn43581_c0 (EC 1.17.7.3), encoded by KFI73030.1.

glucosylglycerate biosynthesis I
- (2R)-2-(alpha-D-Glucopyranosyloxy)-3-(phosphonooxy)propanoate + H2O <-> (2R)-2-(alpha-D-glucopyranosyloxy)-3-hydroxypropanoate + Phosphate in the cytosol. alpha-D-glucosyl-3-phospho-D-glycerate phosphohydrolase (EC 3.1.3.85), encoded by KFI72553.1.

glycogen degradation I
- Phosphate + Maltotetraose -> Glucose-1-phosphate + Amylotriose in the cytosol. maltodextrin phosphorylase (EC 2.4.1.1), encoded by KFI74010.1.

Lysine degradation
- 2-Oxo-6-aminocaproate -> delta1-Piperideine-2-carboxylate + H2O + H+ in the cytosol. 6-Amino-2-oxohexanoate cyclation, no gene assigned.

Tryptophan metabolism
- 2-Amino-3-carboxymuconate semialdehyde -> H2O + Quinolinate in the cytosol. rxn02989, no gene assigned.

L-lysine degradation VII
- H2O2 + 2-Oxo-6-aminocaproate -> 5-Aminopentanoate + H2O + CO2 in the cytosol. RXN-8243, no gene assigned.

poly(ribitol phosphate) wall teichoic acid biosynthesis I (B. subtilis)
- UDP-N-acetyl-D-mannosamine + Undecaprenyl diphospho N-acetyl-glucosamine -> N-Acetyl-beta-D-mannosaminyl-1,4-N-acetyl-D- glucosaminyldiphosphoundecaprenol + UDP in the cytosol. UDP-N-acetyl-D-mannosamine:N-acetyl-beta-D-glucosaminyldiphosphoundecaprenol beta-1,4-N-acetylmannosaminyltransferase (EC 2.4.1.187), no gene assigned.

rubber biosynthesis
- Isopentenyldiphosphate + Farnesyldiphosphate -> trans,trans,cis-Geranylgeranyl diphosphate + PPi + H+ in the cytosol. Farnesyl diphosphate:Isopentenyl diphosphate farnesyl cistransferase (EC 2.5.1.-), no gene assigned.

beta-Alanine metabolism
- 3-Oxopropanoate + NADP + CoA -> NADPH + CO2 + Acetyl-CoA in the cytosol. 3-Oxopropanoate:NADP+ oxidoreductase (decarboxylating, CoA-acetylating) (EC 1.2.1.18), no gene assigned.

mixed acid fermentation
- Phosphate + Oxaloacetate -> Phosphoenolpyruvate + H2CO3 in the cytosol. phosphate:oxaloacetate carboxy-lyase (phosphorylating) (EC 4.1.1.31), no gene assigned.

L-methionine biosynthesis I
- Dehydroalanine -> 2-iminiopropanoate in the cytosol. rxn41492_c0, no gene assigned.
- H2O + 2-iminiopropanoate -> NH3 + Pyruvate in the cytosol. rxn44493_c0, no gene assigned.

L-cysteine degradation II
- L-Cysteine -> H+ + H2S + Dehydroalanine in the cytosol. rxn47875_c0, no gene assigned.